A KEGG organism pathway
Organism: Manis javanica (Malayan pangolin) (Eukaryotes > Animals > Mammals > Pholidota) (part 2 of 3)
Projected from a reference pathway through KEGG orthologs, so not all of it need apply to this organism.

Further reactions:
* Pyruvate <=> Acetyl-CoA. Pyruvate + CoA + NAD+ <=> Acetyl-CoA + CO2 + NADH + H+ (R00209, EC 1.2.1.104). Catalysed by pyruvate dehydrogenase E1 component subunit alpha: PDHA1 (108400925), PDHA2 (108401242), 108404130; pyruvate dehydrogenase E1 component subunit beta: PDHB (108394911); dihydrolipoyl dehydrogenase: DLD; pyruvate dehydrogenase E2 component (dihydrolipoyllysine-residue acetyltransferase): DLAT (108396510).
* Oxaloacetate <=> Phosphoenolpyruvate. GTP + Oxaloacetate <=> GDP + Phosphoenolpyruvate + CO2 (R00431, EC 4.1.1.32). Catalysed by phosphoenolpyruvate carboxykinase (GTP): PCK2 (108390378), PCK1 (108390936).
* Oxaloacetate <=> Phosphoenolpyruvate. ITP + Oxaloacetate <=> IDP + Phosphoenolpyruvate + CO2 (R00726, EC 4.1.1.32). Catalysed by phosphoenolpyruvate carboxykinase (GTP): PCK2, PCK1.
* Sinapyl alcohol <=> Syringyl lignin (R03919, EC 1.11.1.7). Catalysed by peroxiredoxin 6: PRDX6 (108388370).
* 3,4-Dihydroxy-L-phenylalanine <=> Dopamine. 3,4-Dihydroxy-L-phenylalanine <=> Dopamine + CO2 (R02080, EC 4.1.1.28). Catalysed by aromatic-L-amino-acid/L-tryptophan decarboxylase: DDC.
* Dopamine <=> 3,4-Dihydroxyphenylacetaldehyde. Dopamine + H2O + Oxygen <=> 3,4-Dihydroxyphenylacetaldehyde + Ammonia + Hydrogen peroxide (R04300, EC 1.4.3.21, 1.4.3.4). Catalysed by monoamine oxidase: MAOA (108383239), MAOB (108400916); primary-amine oxidase: AOC3 (108389147), 108394620.
* L-Tyrosine <=> 3-(4-Hydroxyphenyl)pyruvate. L-Tyrosine + H2O + Oxygen <=> 3-(4-Hydroxyphenyl)pyruvate + Ammonia + Hydrogen peroxide (R00729, EC 1.4.3.2). Catalysed by L-amino-acid oxidase: IL4I1 (108383350).
* L-Tyrosine <=> 3,4-Dihydroxy-L-phenylalanine. L-Tyrosine + Oxygen <=> 3,4-Dihydroxy-L-phenylalanine + H2O (R00731, EC 1.14.18.1). Catalysed by tyrosinase: TYR (108390598).
* L-Tyrosine <=> 3-(4-Hydroxyphenyl)pyruvate. L-Tyrosine + 2-Oxoglutarate <=> 3-(4-Hydroxyphenyl)pyruvate + L-Glutamate (R00734, EC 2.6.1.1, 2.6.1.5). Catalysed by tyrosine aminotransferase: TAT; aspartate aminotransferase, cytoplasmic: GOT1L1, GOT1; aspartate aminotransferase, mitochondrial: GOT2.
* L-Tyrosine <=> Tyramine. L-Tyrosine <=> Tyramine + CO2 (R00736, EC 4.1.1.28). Catalysed by aromatic-L-amino-acid/L-tryptophan decarboxylase: DDC.
* Tyramine <=> Dopamine. Tyramine + Oxygen + NADH + H+ <=> Dopamine + NAD+ + H2O (R02383, EC 1.14.18.1). Catalysed by tyrosinase: TYR.
* L-Tyrosine <=> 3,4-Dihydroxy-L-phenylalanine. L-Tyrosine + Tetrahydrobiopterin + Oxygen <=> 3,4-Dihydroxy-L-phenylalanine + 4a-Hydroxytetrahydrobiopterin (R07212, EC 1.14.16.2). Catalysed by tyrosine 3-monooxygenase: TH (108402611).
* Coniferyl alcohol <=> Guaiacyl lignin (R02596, EC 1.11.1.7). Catalysed by peroxiredoxin 6: PRDX6.
* 4-Coumaryl alcohol <=> p-Hydroxyphenyl lignin (R04007, EC 1.11.1.7). Catalysed by peroxiredoxin 6: PRDX6.
* Dimethylallyl diphosphate <=> tRNA containing 6-isopentenyladenosine. Dimethylallyl diphosphate + tRNA adenine <=> Diphosphate + tRNA containing 6-isopentenyladenosine (R01122, EC 2.5.1.75). Catalysed by tRNA dimethylallyltransferase: TRIT1 (108400580).
* Menaquinone <=> Menaquinol. Menaquinone + H+ + NADH <=> Menaquinol + NAD+ (R02964, EC 1.6.5.2). Catalysed by NAD(P)H dehydrogenase (quinone): NQO1 (108403088).
* Menaquinol <=> 2,3-Epoxymenaquinone. 2,3-Epoxymenaquinone + Gla protein + H2O <=> Menaquinol + Gla protein precursor + CO2 + Oxygen (R09991, EC 4.1.1.90). Catalysed by vitamin K-dependent gamma-carboxylase: GGCX (108405890).
* Menaquinone <=> 2,3-Epoxymenaquinone. 2,3-Epoxymenaquinone + Dithiothreitol <=> Menaquinone + Oxidized dithiothreitol + H2O (R09992, EC 1.17.4.4). Catalysed by vitamin-K-epoxide reductase (warfarin-sensitive): VKORC1 (108385526), VKORC1L1 (108408939).
* Phylloquinol <=> Phylloquinone. Phylloquinone + NADH + H+ <=> Phylloquinol + NAD+ (R03816, EC 1.6.5.2). Catalysed by NAD(P)H dehydrogenase (quinone): NQO1.
* Phylloquinone <=> Vitamin K1 epoxide. Phylloquinone + Oxidized dithiothreitol + H2O <=> Vitamin K1 epoxide + Dithiothreitol (R03511, EC 1.17.4.4). Catalysed by vitamin-K-epoxide reductase (warfarin-sensitive): VKORC1, VKORC1L1.
* Phylloquinol <=> Vitamin K1 epoxide. Gla protein + Vitamin K1 epoxide + H2O <=> Gla protein precursor + Phylloquinol + CO2 + Oxygen (R05144, EC 4.1.1.90). Catalysed by vitamin K-dependent gamma-carboxylase: GGCX.
* 2-Oxoglutarate <=> Succinyl-CoA. 2-Oxoglutarate + CoA + NAD+ <=> Succinyl-CoA + CO2 + NADH + H+ (R08549, EC 1.2.1.105). Catalysed by 2-oxoglutarate dehydrogenase E1 component: OGDHL (108399067), OGDH (108404365); dihydrolipoyl dehydrogenase: DLD; 2-oxoglutarate dehydrogenase E2 component (dihydrolipoamide succinyltransferase): DLST (108383444).
* L-Glutamate <=> L-Glutamyl 5-phosphate. ATP + L-Glutamate <=> ADP + L-Glutamyl 5-phosphate (R00239, EC 2.7.2.11). Catalysed by delta-1-pyrroline-5-carboxylate synthetase: ALDH18A1 (108394923).
* L-Glutamate <=> N-Acetyl-L-glutamate. Acetyl-CoA + L-Glutamate <=> CoA + N-Acetyl-L-glutamate (R00259, EC 2.3.1.1). Catalysed by N-acetylglutamate synthase: NAGS (108410019).
* Uroporphyrinogen I <=> Coproporphyrinogen I. Uroporphyrinogen I <=> Coproporphyrinogen I + 4 CO2 (R04972, EC 4.1.1.37). Catalysed by uroporphyrinogen decarboxylase: UROD.
* Coproporphyrinogen III <=> Coproporphyrin III. Coproporphyrinogen III + 3 Oxygen <=> Coproporphyrin III + 3 Hydrogen peroxide (R04178, EC 1.3.3.15). Catalysed by protoporphyrinogen/coproporphyrinogen III oxidase: PPOX.
* Heme <=> Biliverdin. Heme + 3 [Reduced NADPH---hemoprotein reductase] + 3 Oxygen <=> Biliverdin + CO + Fe2+ + 3 [Oxidized NADPH---hemoprotein reductase] + 3 H2O (R00311, EC 1.14.14.18). Catalysed by heme oxygenase 1: HMOX1 (108401565); heme oxygenase 2: HMOX2 (108399932).
* Heme <=> Heme O. Heme + H2O + trans,trans-Farnesyl diphosphate <=> Heme O + Diphosphate (R07411, EC 2.5.1.141). Catalysed by heme o synthase: COX10 (108387171).
* Heme O <=> Heme A. Heme O + H2O + 2 Acceptor <=> Heme A + 2 Reduced acceptor (R07412, EC 1.17.99.9). Catalysed by heme a synthase: COX15 (108399552).
* 3-Phospho-D-glycerate <=> 3-Phospho-D-glyceroyl phosphate. ATP + 3-Phospho-D-glycerate <=> ADP + 3-Phospho-D-glyceroyl phosphate (R01512, EC 2.7.2.3). Catalysed by phosphoglycerate kinase: PGK2 (108396534), PGK1 (108404779).
* 3-Phospho-D-glycerate <=> 3-Phosphonooxypyruvate. 3-Phospho-D-glycerate + NAD+ <=> 3-Phosphonooxypyruvate + NADH + H+ (R01513, EC 1.1.1.95). Catalysed by D-3-phosphoglycerate dehydrogenase / 2-oxoglutarate reductase: PHGDH (108390797).
* L-Serine <=> Pyruvate. L-Serine <=> Pyruvate + Ammonia (R00220, EC 4.3.1.17, 4.3.1.19). Catalysed by L-serine/L-threonine ammonia-lyase: SDSL (108386934), SDS (108386936).
* L-Serine <=> O-Phospho-L-serine. O-Phospho-L-serine + H2O <=> L-Serine + Orthophosphate (R00582, EC 3.1.3.3). Catalysed by phosphoserine phosphatase: PSPH (108405613).
* O-Phospho-L-serine <=> 3-Phosphonooxypyruvate. O-Phospho-L-serine + 2-Oxoglutarate <=> 3-Phosphonooxypyruvate + L-Glutamate (R04173, EC 2.6.1.52). Catalysed by phosphoserine aminotransferase: PSAT1 (108395658).
* L-Serine <=> L-Cysteine. L-Serine + Hydrogen sulfide <=> L-Cysteine + H2O (R00891, EC 4.2.1.22). Catalysed by cystathionine beta-synthase: CBS (108392423).
* L-Serine <=> L-Cystathionine. L-Serine + L-Homocysteine <=> L-Cystathionine + H2O (R01290, EC 4.2.1.22). Catalysed by cystathionine beta-synthase: CBS.
* L-Cystathionine <=> L-Cysteine. L-Cystathionine + H2O <=> L-Cysteine + Ammonia + 2-Oxobutanoate (R01001, EC 4.4.1.1). Catalysed by cystathionine gamma-lyase: CTH (108386982).
* L-Cystathionine <=> L-Homocysteine. L-Cystathionine + H2O <=> L-Homocysteine + Ammonia + Pyruvate (R01286, EC 4.4.1.13). Catalysed by kynurenine---oxoglutarate transaminase / cysteine-S-conjugate beta-lyase / glutamine---phenylpyruvate transaminase: KYAT3 (108393128), KYAT1 (108395766).
* L-Homocysteine <=> L-Methionine. 5-Methyltetrahydrofolate + L-Homocysteine <=> Tetrahydrofolate + L-Methionine (R00946, EC 2.1.1.13). Catalysed by 5-methyltetrahydrofolate--homocysteine methyltransferase: MTR (108404992).
* 2-Oxo-5-methylthiopentanoic acid <=> Homomethionine. 2-Oxo-5-methylthiopentanoic acid + L-Amino acid <=> Homomethionine + 2-Oxo acid (R08622, EC 2.6.1.-). Catalysed by branched-chain amino acid aminotransferase: BCAT2.
* L-Homocysteine <=> L-Methionine. Betaine + L-Homocysteine <=> N,N-Dimethylglycine + L-Methionine (R02821, EC 2.1.1.5). Catalysed by betaine-homocysteine S-methyltransferase: BHMT (108387740).
* L-Homocysteine <=> L-Methionine. S-Methyl-L-methionine + L-Homocysteine <=> 2 L-Methionine (R11063, EC 2.1.1.10). Catalysed by homocysteine S-methyltransferase: 108398418.
* D-Glycerate <=> 2-Phospho-D-glycerate. D-Glycerate + ATP <=> 2-Phospho-D-glycerate + ADP (R08572, EC 2.7.1.165). Catalysed by glycerate 2-kinase: GLYCTK (108404426).
* 2-Phospho-D-glycerate <=> Phosphoenolpyruvate. 2-Phospho-D-glycerate <=> Phosphoenolpyruvate + H2O (R00658, EC 4.2.1.11). Catalysed by enolase 1/2/3: ENO2 (108384836), ENO3 (108395350), ENO1 (108403841); enolase 4: ENO4 (108396340).
* 2-Phospho-D-glycerate <=> 3-Phospho-D-glycerate (R01518, EC 5.4.2.11). Catalysed by 2,3-bisphosphoglycerate-dependent phosphoglycerate mutase: PGAM1 (108399859), PGAM2 (108406235); bisphosphoglycerate/phosphoglycerate mutase: BPGM (108396501).
* Ammonia <=> L-Glutamine. L-Glutamine + H2O <=> L-Glutamate + Ammonia (R00256, EC 3.5.1.2, 6.3.5.5). Catalysed by glutaminase: GLS2 (108392011), GLS (108402820); carbamoyl-phosphate synthase / aspartate carbamoyltransferase / dihydroorotase: CAD.
* L-Proline <=> (S)-1-Pyrroline-5-carboxylate. L-Proline + NAD+ <=> (S)-1-Pyrroline-5-carboxylate + NADH + H+ (R01248, EC 1.5.1.2). Catalysed by pyrroline-5-carboxylate reductase: PYCR1 (108395240), PYCR2 (108402596), PYCR3 (108402837).
* L-Proline <=> (S)-1-Pyrroline-5-carboxylate. L-Proline + NADP+ <=> (S)-1-Pyrroline-5-carboxylate + NADPH + H+ (R01251, EC 1.5.1.2). Catalysed by pyrroline-5-carboxylate reductase: PYCR1, PYCR2, PYCR3.
* L-Proline <=> (S)-1-Pyrroline-5-carboxylate. L-Proline + Quinone <=> (S)-1-Pyrroline-5-carboxylate + Hydroquinone (R01253, EC 1.5.5.2). Catalysed by proline dehydrogenase: PRODH (108395185).
* ATP + Glycerol <=> ADP + sn-Glycerol 3-phosphate (R00847, EC 2.7.1.30). Catalysed by glycerol kinase: GK (108384145), GK2 (108393516).
* ATP + Glycerone <=> ADP + Glycerone phosphate (R01011, EC 2.7.1.29). Catalysed by triose/dihydroxyacetone kinase / FAD-AMP lyase (cyclizing): TKFC (108392383).
* ADP <=> ATP. ATP + H2O <=> ADP + Orthophosphate (R00086, EC 3.6.1.15, 3.6.1.5, 3.6.1.-). Catalysed by adenosinetriphosphatase: ENTPD2 (108406839); apyrase: ENTPD1 (108394920), ENTPD8 (108396615); nucleoside-triphosphatase: NTPCR (108407696).
* ATP + 1-Acylglycerol <=> ADP + 1-Acyl-sn-glycerol 3-phosphate (R02757, EC 2.7.1.94). Catalysed by acylglycerol kinase: AGK (108388286).
* Links 1-Acylglycerol and Glycerol. 1-Acylglycerol + H2O <=> Glycerol + Fatty acid (R01351, EC 3.1.1.23). Catalysed by acylglycerol lipase: MGLL (108394209); abhydrolase domain-containing protein 16A: ABHD16A (108397865).
* Links Glycerol and D-Glyceraldehyde. Glycerol + NAD+ <=> D-Glyceraldehyde + NADH + H+ (R01036, EC 1.1.1.21). Catalysed by aldehyde reductase: AKR1B1 (108400068).
* Links D-Glyceraldehyde and D-Glycerate. D-Glyceraldehyde + NAD+ + H2O <=> D-Glycerate + NADH + H+ (R01752, EC 1.2.1.3). Catalysed by aldehyde dehydrogenase (NAD+): ALDH16A1, ALDH2, ALDH3A2, ALDH1B1; aldehyde dehydrogenase family 9 member A1: ALDH9A1; aldehyde dehydrogenase family 7 member A1: ALDH7A1.
* Links Glycerol and Triacylglycerol. Glycerol + Fatty acid <=> Triacylglycerol (R01350, EC 3.1.1.34). Catalysed by lipoprotein lipase: LPL (108384237).
* Links Triacylglycerol and 1,2-Diacyl-sn-glycerol. Triacylglycerol + H2O <=> 1,2-Diacyl-sn-glycerol + Fatty acid (R02250, EC 3.1.1.3). Catalysed by bile salt-stimulated lipase: CEL (108388218); pancreatic triacylglycerol lipase: PNLIP (108406332); pancreatic lipase-related protein 1: PNLIPRP1 (108406334); pancreatic lipase-related protein 2: 108406333; pancreatic lipase-related protein 3: PNLIPRP3 (108398896); gastric triacylglycerol lipase: LIPF (108394172); patatin-like phospholipase domain-containing protein 2: PNPLA2 (108408640); hepatic triacylglycerol lipase: LIPC (108393397); endothelial lipase: LIPG (108397323).
* 1,2-Diacyl-sn-glycerol <=> Phosphatidate. Phosphatidate + H2O <=> 1,2-Diacyl-sn-glycerol + Orthophosphate (R02239, EC 3.1.3.4). Catalysed by phospholipid phosphatase: PLPP1 (108384186), PLPP2 (108391746), PLPP3 (108391870); phosphatidate phosphatase LPIN: LPIN1 (108384643), LPIN3 (108392995), LPIN2 (108402396); diacylglycerol diphosphate phosphatase / phosphatidate phosphatase: PLPP4 (108395753), PLPP5 (108396576).
* Phosphatidylserine <=> Phosphatidylethanolamine. Phosphatidylserine <=> Phosphatidylethanolamine + CO2 (R02055, EC 4.1.1.65). Catalysed by phosphatidylserine decarboxylase: PISD (108385377).
* Phosphatidylethanolamine <=> Phosphatidate. Phosphatidylethanolamine + H2O <=> Ethanolamine + Phosphatidate (R02051, EC 3.1.4.4). Catalysed by phospholipase D1/2: PLD2 (108403340), PLD1 (108404196); phospholipase D3/4: PLD4 (108393779), PLD3 (108404842).
* Phosphatidate <=> CDP-diacylglycerol. CTP + Phosphatidate <=> Diphosphate + CDP-diacylglycerol (R01799, EC 2.7.7.41). Catalysed by phosphatidate cytidylyltransferase: CDS1 (108391662), CDS2 (108398374).
* Phosphatidylcholine <=> Phosphatidate. Phosphatidylcholine + H2O <=> Phosphatidate + Choline (R01310, EC 3.1.4.4). Catalysed by phospholipase D1/2: PLD2, PLD1; phospholipase D3/4: PLD4, PLD3.
* Phosphatidate <=> 1-Acyl-sn-glycerol 3-phosphate. Phosphatidate + CoA <=> 1-Acyl-sn-glycerol 3-phosphate + Acyl-CoA (R02241, EC 2.3.1.51). Catalysed by lysophosphatidate acyltransferase: AGPAT1 (108393797), AGPAT2 (108407183); lysocardiolipin and lysophospholipid acyltransferase: LCLAT1 (108395630); lysophospholipid acyltransferase 1/2: MBOAT2 (108384275), MBOAT1 (108401144); lysophosphatidic acid acyltransferase / lysophosphatidylinositol acyltransferase: AGPAT3 (108392860), AGPAT4 (108403110); lysophosphatidiate acyltransferase: AGPAT5 (108410137).
* 1,2-Diacyl-sn-glycerol <=> Phosphatidate. ATP + 1,2-Diacyl-sn-glycerol <=> ADP + Phosphatidate (R02240, EC 2.7.1.107). Catalysed by diacylglycerol kinase (ATP): DGKH (108383411), DGKI (108385300), DGKD (108387536), DGKG (108390106), DGKE (108393869), DGKA (108395919), DGKQ (108396948), DGKZ (108406804), DGKB (108407518).
* Links Triacylglycerol and 1,2-Diacyl-sn-glycerol. Triacylglycerol + CoA <=> 1,2-Diacyl-sn-glycerol + Acyl-CoA (R02251, EC 2.3.1.20). Catalysed by diacylglycerol O-acyltransferase 1: DGAT1 (108399471); diacylglycerol O-acyltransferase 2: DGAT2 (108404469).
* Phosphatidylcholine <=> (9Z,12Z,15Z)-Octadecatrienoic acid. Phosphatidylcholine + H2O <=> 1-Acyl-sn-glycero-3-phosphocholine + (9Z,12Z,15Z)-Octadecatrienoic acid (R07859, EC 3.1.1.4). Catalysed by secretory phospholipase A2: PLA2G3 (108386410), 108387961, PLA2G12B (108394929), PLA2G12A (108397534), PLA2G1B (108397693), PLA2G2F (108398626), PLA2G2D (108398628), PLA2G5 (108398633), PLA2G2C (108398634), PLA2G2E (108406034); phospholipase B1, membrane-associated: PLB1 (108407320); cytosolic phospholipase A2: PLA2G4D (108385404), PLA2G4B (108385409), PLA2G4E (108385414), PLA2G4F (108402518), PLA2G4A (108410188); calcium-independent phospholipase A2: PLA2G6 (108392650); HRAS-like suppressor 3: PLAAT3 (108393922).
* Phosphatidylcholine <=> (9Z,12Z,15Z)-Octadecatrienoic acid. Phosphatidylcholine + H2O <=> 2-Acyl-sn-glycero-3-phosphocholine + (9Z,12Z,15Z)-Octadecatrienoic acid (R07860, EC 3.1.1.32). Catalysed by HRAS-like suppressor 3: PLAAT3.
* Phosphatidylethanolamine <=> 1,2-Diacyl-sn-glycerol. Phosphatidylethanolamine + H2O <=> 1,2-Diacyl-sn-glycerol + Ethanolamine phosphate (R02052, EC 3.1.4.62). Catalysed by sphingomyelin synthase / ceramide phosphoethanolamine synthase / phosphatidylethanolamine phospholipase C: SGMS1 (108396674), SGMS2 (108401174); ceramide phosphoethanolamine synthase / phosphatidylethanolamine phospholipase C: SAMD8 (108393311).
* Phosphatidylethanolamine <=> Phosphatidyl-N-methylethanolamine. S-Adenosyl-L-methionine + Phosphatidylethanolamine <=> S-Adenosyl-L-homocysteine + Phosphatidyl-N-methylethanolamine (R02056, EC 2.1.1.17). Catalysed by phosphatidylethanolamine/phosphatidyl-N-methylethanolamine N-methyltransferase: PEMT (108405140).
* Phosphatidyl-N-methylethanolamine <=> Phosphatidyl-N-dimethylethanolamine. S-Adenosyl-L-methionine + Phosphatidyl-N-methylethanolamine <=> S-Adenosyl-L-homocysteine + Phosphatidyl-N-dimethylethanolamine (R03424, EC 2.1.1.71). Catalysed by phosphatidylethanolamine/phosphatidyl-N-methylethanolamine N-methyltransferase: PEMT.
* Phosphatidyl-N-dimethylethanolamine <=> Phosphatidylcholine. S-Adenosyl-L-methionine + Phosphatidyl-N-dimethylethanolamine <=> S-Adenosyl-L-homocysteine + Phosphatidylcholine (R01320, EC 2.1.1.71). Catalysed by phosphatidylethanolamine/phosphatidyl-N-methylethanolamine N-methyltransferase: PEMT.
* Phosphatidylethanolamine <=> 1,2-Diacyl-sn-glycerol. CDP-ethanolamine + 1,2-Diacyl-sn-glycerol <=> CMP + Phosphatidylethanolamine (R02057, EC 2.7.8.1). Catalysed by ethanolaminephosphotransferase: SELENOI (108398036); choline/ethanolamine phosphotransferase: CEPT1 (108391619).
* Phosphatidylserine <=> Phosphatidylethanolamine. Phosphatidylethanolamine + L-Serine <=> Phosphatidylserine + Ethanolamine (R07376, EC 2.7.8.29). Catalysed by phosphatidylserine synthase 2: PTDSS2 (118966841).
* ADP <=> ATP. ATP + NDP <=> ADP + Nucleoside triphosphate (R00331, EC 2.7.4.6). Catalysed by nucleoside-diphosphate kinase: NME3 (108384436), 108384589, NME7 (108402191), NME6 (108402654), 108405253, NME2 (108405254).
* L-Ornithine <=> L-Glutamate 5-semialdehyde. L-Ornithine + 2-Oxoglutarate <=> L-Glutamate 5-semialdehyde + L-Glutamate (R00667, EC 2.6.1.13). Catalysed by ornithine--oxo-acid transaminase: OAT (108403025).
* L-Glutamate 5-semialdehyde <=> L-Glutamyl 5-phosphate. L-Glutamate 5-semialdehyde + Orthophosphate + NADP+ <=> L-Glutamyl 5-phosphate + NADPH + H+ (R03313, EC 1.2.1.41). Catalysed by delta-1-pyrroline-5-carboxylate synthetase: ALDH18A1.
* L-Ornithine <=> Putrescine. L-Ornithine <=> Putrescine + CO2 (R00670, EC 4.1.1.17). Catalysed by ornithine decarboxylase: ODC1 (108391560).
* N-Methylputrescine <=> 1-Methylpyrrolinium. N-Methylputrescine + Oxygen + H+ <=> 1-Methylpyrrolinium + Hydrogen peroxide + Ammonia (R04027, EC 1.4.3.21). Catalysed by primary-amine oxidase: AOC3, 108394620.
* S-Adenosylmethioninamine + Putrescine <=> Spermidine. S-Adenosylmethioninamine + Putrescine <=> 5'-Methylthioadenosine + Spermidine (R01920, EC 2.5.1.16). Catalysed by spermidine synthase: SRM (108390747).
* sn-Glycerol 3-phosphate <=> Glycerone phosphate. sn-Glycerol 3-phosphate + NAD+ <=> Glycerone phosphate + NADH + H+ (R00842, EC 1.1.1.8). Catalysed by glycerol-3-phosphate dehydrogenase (NAD+): GPD1L (108387003), GPD1 (108406536).
* sn-Glycerol 3-phosphate <=> Glycerone phosphate. sn-Glycerol 3-phosphate + FAD <=> Glycerone phosphate + FADH2 (R00848, EC 1.1.5.3). Catalysed by glycerol-3-phosphate dehydrogenase: GPD2 (108392571).
* sn-Glycerol 3-phosphate <=> 1-Acyl-sn-glycerol 3-phosphate. sn-Glycerol 3-phosphate + Acyl-CoA <=> 1-Acyl-sn-glycerol 3-phosphate + CoA (R00851, EC 2.3.1.15). Catalysed by glycerol-3-phosphate O-acyltransferase 1/2: GPAT2 (108396790), GPAM (108408170); glycerol-3-phosphate O-acyltransferase 3/4: GPAT3 (108394115), GPAT4 (108400209).
* D-Ribulose 5-phosphate <=> D-Xylulose 5-phosphate (R01529, EC 5.1.3.1). Catalysed by ribulose-phosphate 3-epimerase: RPE (108394311).
* 4-Hydroxy-3-polyprenylbenzoate <=> 3,4-Dihydroxy-5-polyprenylbenzoate. 4-Hydroxy-3-polyprenylbenzoate + 2 Reduced [2Fe-2S] ferredoxin + Oxygen + 2 H+ <=> 3,4-Dihydroxy-5-polyprenylbenzoate + 2 Oxidized [2Fe-2S] ferredoxin + H2O (R08770, EC 1.14.15.45). Catalysed by 4-hydroxy-3-polyprenylbenzoate 5-hydroxylase / 2-methoxy-6-polyprenylphenol 4-hydroxylase: COQ6 (108409336).
* 3,4-Dihydroxy-5-polyprenylbenzoate <=> 3-Methoxy-4-hydroxy-5-polyprenylbenzoate. 3,4-Dihydroxy-5-polyprenylbenzoate + S-Adenosyl-L-methionine <=> 3-Methoxy-4-hydroxy-5-polyprenylbenzoate + S-Adenosyl-L-homocysteine (R08771, EC 2.1.1.114). Catalysed by polyprenyldihydroxybenzoate methyltransferase / 3-demethylubiquinol 3-O-methyltransferase: COQ3 (108393579).
* 3-Methoxy-4-hydroxy-5-polyprenylbenzoate <=> 2-Polyprenyl-6-methoxyphenol. 3-Methoxy-4-hydroxy-5-polyprenylbenzoate <=> 2-Polyprenyl-6-methoxyphenol + CO2 (R08772, EC 4.1.1.130). Catalysed by 4-hydroxy-3-methoxy-5-polyprenylbenzoate decarboxylase: COQ4 (108384691).
* 2-Polyprenyl-6-methoxyphenol <=> 2-Polyprenyl-6-methoxy-1,4-benzoquinone. 2-Polyprenyl-6-methoxyphenol + Oxygen <=> 2-Polyprenyl-6-methoxy-1,4-benzoquinone + H2O (R08773, EC 1.14.13.-). Catalysed by 4-hydroxy-3-polyprenylbenzoate 5-hydroxylase / 2-methoxy-6-polyprenylphenol 4-hydroxylase: COQ6.
* 2-Polyprenyl-6-methoxy-1,4-benzoquinone <=> 2-Polyprenyl-3-methyl-6-methoxy-1,4-benzoquinone. 2-Polyprenyl-6-methoxy-1,4-benzoquinone + S-Adenosyl-L-methionine <=> 2-Polyprenyl-3-methyl-6-methoxy-1,4-benzoquinone + S-Adenosyl-L-homocysteine (R08774). Catalysed by 2-methoxy-6-polyprenyl-1,4-benzoquinol methylase: COQ5.
* 2-Polyprenyl-3-methyl-6-methoxy-1,4-benzoquinone <=> 2-Polyprenyl-3-methyl-5-hydroxy-6-methoxy-1,4-benzoquinone. 2-Polyprenyl-3-methyl-6-methoxy-1,4-benzoquinone + Reduced acceptor + Oxygen <=> 2-Polyprenyl-3-methyl-5-hydroxy-6-methoxy-1,4-benzoquinone + Acceptor + H2O (R08775, EC 1.14.13.-). Catalysed by 3-demethoxyubiquinol 3-hydroxylase: COQ7.
* 2-Polyprenyl-3-methyl-5-hydroxy-6-methoxy-1,4-benzoquinone <=> Ubiquinone. 2-Polyprenyl-3-methyl-5-hydroxy-6-methoxy-1,4-benzoquinone + S-Adenosyl-L-methionine <=> Ubiquinone + S-Adenosyl-L-homocysteine (R08781, EC 2.1.1.64). Catalysed by polyprenyldihydroxybenzoate methyltransferase / 3-demethylubiquinol 3-O-methyltransferase: COQ3.
* 2-Polyprenyl-3-methyl-6-methoxy-1,4-benzoquinone <=> 2-Polyprenyl-3-methyl-5-hydroxy-6-methoxy-1,4-benzoquinone. 2-Polyprenyl-3-methyl-6-methoxy-1,4-benzoquinone + NADH + Oxygen <=> 2-Polyprenyl-3-methyl-5-hydroxy-6-methoxy-1,4-benzoquinone + NAD+ + H2O (R13408, EC 1.14.13.253). Catalysed by 3-demethoxyubiquinone 3-hydroxylase (NADH): COQ7.
* D-Fructose 6-phosphate <=> D-Fructose 1,6-bisphosphate. ATP + D-Fructose 6-phosphate <=> ADP + D-Fructose 1,6-bisphosphate (R00756, EC 2.7.1.11). Catalysed by 6-phosphofructokinase 1: PFKP (108385546), PFKM (108403008), PFKL (108403213).
* D-Fructose 1,6-bisphosphate <=> Glycerone phosphate + D-Glyceraldehyde 3-phosphate (R01068, EC 4.1.2.13). Catalysed by fructose-bisphosphate aldolase, class I: ALDOC (108396864), ALDOB (108397383), ALDOA (108398466).
* D-Glyceraldehyde 3-phosphate <=> Glycerone phosphate (R01015, EC 5.3.1.1). Catalysed by triosephosphate isomerase (TIM): TPI1 (108389830).
* D-Glyceraldehyde 3-phosphate <=> 3-Phospho-D-glyceroyl phosphate. D-Glyceraldehyde 3-phosphate + Orthophosphate + NAD+ <=> 3-Phospho-D-glyceroyl phosphate + NADH + H+ (R01061, EC 1.2.1.12). Catalysed by glyceraldehyde 3-phosphate dehydrogenase (phosphorylating): GAPDH (108387626); glyceraldehyde-3-phosphate dehydrogenase (phosphorylating), spermatogenic: GAPDHS (108398956).
* D-Glyceraldehyde 3-phosphate + D-Fructose 6-phosphate <=> D-Erythrose 4-phosphate + D-Xylulose 5-phosphate. D-Fructose 6-phosphate + D-Glyceraldehyde 3-phosphate <=> D-Erythrose 4-phosphate + D-Xylulose 5-phosphate (R01067, EC 2.2.1.1). Catalysed by transketolase: TKT (108408292).
* D-Glyceraldehyde 3-phosphate + Sedoheptulose 7-phosphate <=> D-Xylulose 5-phosphate + D-Ribose 5-phosphate. Sedoheptulose 7-phosphate + D-Glyceraldehyde 3-phosphate <=> D-Ribose 5-phosphate + D-Xylulose 5-phosphate (R01641, EC 2.2.1.1). Catalysed by transketolase: TKT.
* D-Ribose 5-phosphate <=> 5-Phospho-alpha-D-ribose 1-diphosphate. ATP + D-Ribose 5-phosphate <=> AMP + 5-Phospho-alpha-D-ribose 1-diphosphate (R01049, EC 2.7.6.1). Catalysed by ribose-phosphate pyrophosphokinase: PRPS1 (108395171), PRPS2 (108397209), PRPS1L1 (108400850).
* D-Ribose 5-phosphate <=> D-Ribulose 5-phosphate (R01056, EC 5.3.1.6). Catalysed by ribose 5-phosphate isomerase A: RPIA (108410296).
* D-Glyceraldehyde 3-phosphate + Sedoheptulose 7-phosphate <=> D-Erythrose 4-phosphate + D-Fructose 6-phosphate. Sedoheptulose 7-phosphate + D-Glyceraldehyde 3-phosphate <=> D-Erythrose 4-phosphate + D-Fructose 6-phosphate (R08575, EC 2.2.1.2). Catalysed by transaldolase: TALDO1 (108408641).
* D-Fructose 6-phosphate <=> D-Fructose 1,6-bisphosphate. D-Fructose 1,6-bisphosphate + H2O <=> D-Fructose 6-phosphate + Orthophosphate (R00762, EC 3.1.3.11). Catalysed by fructose-1,6-bisphosphatase I: FBP2 (108393437), FBP1 (108393438).
* L-2-Aminoadipate <=> 2-Oxoadipate. L-2-Aminoadipate + 2-Oxoglutarate <=> 2-Oxoadipate + L-Glutamate (R01939, EC 2.6.1.39). Catalysed by kynurenine/2-aminoadipate aminotransferase: AADAT (108404791).
* 2-Oxoadipate <=> Glutaryl-CoA. 2-Oxoadipate + CoA + NAD+ <=> Glutaryl-CoA + CO2 + NADH + H+ (R01933, EC 1.2.1.-). Catalysed by dihydrolipoyl dehydrogenase: DLD; 2-oxoglutarate dehydrogenase E2 component (dihydrolipoamide succinyltransferase): DLST; 2-oxoadipate dehydrogenase E1 component: DHTKD1 (108395805).
* Glutaryl-CoA <=> Crotonoyl-CoA. Glutaryl-CoA + Electron-transferring flavoprotein <=> Crotonoyl-CoA + Reduced electron-transferring flavoprotein + CO2 (R02488, EC 1.3.8.6). Catalysed by glutaryl-CoA dehydrogenase: GCDH (108399659).

Name of this pathway: Biosynthesis of secondary metabolites - Manis javanica (Malayan pangolin)
KEGG pathway mjv01110
